Transport, extracellular in Geobacillus stearothermophilus ATCC 7953 (part 1 of 2)
Subsystem of AGORA 1.03 Geobacillus stearothermophilus ATCC 7953, a genome-scale metabolic model of Geobacillus stearothermophilus ATCC 7953. It holds 161 reactions and 120 genes.

- 3-methyl-2-oxopentanoate [extracellular space] + proton [extracellular space] <=> 3-methyl-2-oxopentanoate [cytosol] + proton [cytosol]. 3-Methyl-2-oxopentanoate transport via proton symport reversible, no gene assigned.
- 4-Aminobenzoate [extracellular space] + proton [extracellular space] => 4-Aminobenzoate [cytosol] + proton [cytosol]. 4-aminobenzoic acid transport via proton symport, no gene assigned.
- 4-hydroxybenzoate [extracellular space] + proton [extracellular space] <=> 4-hydroxybenzoate [cytosol] + proton [cytosol]. 4-Hydroxybenzoate transport via proton symport, no gene assigned.
- acetoacetate [extracellular space] + proton [extracellular space] <=> acetoacetate [cytosol] + proton [cytosol]. Acetoacetate Transport via Proton Symport, encoded by g.241233.CDS.3002.
- acetaldehyde [extracellular space] <=> acetaldehyde [cytosol]. Acetaldehyde Reversible Transport, no gene assigned.
- N-acetyl-D-glucosamine [extracellular space] + Phosphoenolpyruvate [cytosol] => N-acetyl-D-glucosamine 6-phosphate(2-) [cytosol] + pyruvate [cytosol]. N-Acetyl-D-glucosamine transport via PEP:Pyr PTS, encoded by unknown genes and g.241233.CDS.3020 and g.241233.CDS.2911.
- acetate [extracellular space] + proton [extracellular space] <=> acetate [cytosol] + proton [cytosol]. Acetate Reversible Transport via Proton Symport, no gene assigned.
- Adenosylcobalamin [extracellular space] + ATP [cytosol] + Water [cytosol] => Adenosylcobalamin [cytosol] + ADP [cytosol] + proton [cytosol] + hydrogenphosphate [cytosol]. Adenosylcobalamin transport via ABC system, encoded by g.241233.CDS.392 and g.241233.CDS.468 and g.241233.CDS.613.
- L-alanyl-L-aspartate [extracellular space] + ATP [cytosol] + Water [cytosol] => ADP [cytosol] + L-alanyl-L-aspartate [cytosol] + proton [cytosol] + hydrogenphosphate [cytosol]. L-alanyl-L-aspartate transport via ABC system, encoded by (g.241233.CDS.1266 or g.241233.CDS.937) or (g.241233.CDS.1745 or g.241233.CDS.1798) or g.241233.CDS.1140 or (g.241233.CDS.1678 or g.241233.CDS.1573).
- L-alanyl-L-glutamine [extracellular space] + ATP [cytosol] + Water [cytosol] => ADP [cytosol] + L-alanyl-L-glutamine [cytosol] + proton [cytosol] + hydrogenphosphate [cytosol]. L-alanyl-L-glutamine transport via ABC system, encoded by (g.241233.CDS.1266 or g.241233.CDS.937) or (g.241233.CDS.1798 or g.241233.CDS.1745) or g.241233.CDS.1140 or (g.241233.CDS.1573 or g.241233.CDS.1678).
- L-alanyl-L-glutamate [extracellular space] + ATP [cytosol] + Water [cytosol] => ADP [cytosol] + L-alanyl-L-glutamate [cytosol] + proton [cytosol] + hydrogenphosphate [cytosol]. L-alanyl-L-glutamate transport via ABC system, encoded by (g.241233.CDS.937 or g.241233.CDS.1266) or (g.241233.CDS.1798 or g.241233.CDS.1745) or g.241233.CDS.1140 or (g.241233.CDS.1573 or g.241233.CDS.1678).
- L-alanylglycine [extracellular space] + ATP [cytosol] + Water [cytosol] => ADP [cytosol] + L-alanylglycine [cytosol] + proton [cytosol] + hydrogenphosphate [cytosol]. L-alanylglycine transport via ABC system, encoded by (g.241233.CDS.937 or g.241233.CDS.1266) or (g.241233.CDS.1798 or g.241233.CDS.1745) or g.241233.CDS.1140 or (g.241233.CDS.1678 or g.241233.CDS.1573).
- L-alanyl-L-histidine [extracellular space] + ATP [cytosol] + Water [cytosol] => ADP [cytosol] + L-alanyl-L-histidine [cytosol] + proton [cytosol] + hydrogenphosphate [cytosol]. L-alanyl-L-histidine transport via ABC system, encoded by (g.241233.CDS.937 or g.241233.CDS.1266) or (g.241233.CDS.1745 or g.241233.CDS.1798) or g.241233.CDS.1140 or (g.241233.CDS.1573 or g.241233.CDS.1678).
- L-alanyl-L-leucine [extracellular space] + ATP [cytosol] + Water [cytosol] => ADP [cytosol] + L-alanyl-L-leucine [cytosol] + proton [cytosol] + hydrogenphosphate [cytosol]. L-alanyl-L-leucine transport via ABC system, encoded by (g.241233.CDS.1266 or g.241233.CDS.937) or (g.241233.CDS.1798 or g.241233.CDS.1745) or g.241233.CDS.1140 or (g.241233.CDS.1678 or g.241233.CDS.1573).
- L-alanyl-L-threonine [extracellular space] + ATP [cytosol] + Water [cytosol] => ADP [cytosol] + L-alanyl-L-threonine [cytosol] + proton [cytosol] + hydrogenphosphate [cytosol]. L-alanyl-L-threonine transport via ABC system, encoded by (g.241233.CDS.1266 or g.241233.CDS.937) or (g.241233.CDS.1745 or g.241233.CDS.1798) or g.241233.CDS.1140 or (g.241233.CDS.1678 or g.241233.CDS.1573).
- L-alanine [extracellular space] + proton [extracellular space] <=> L-alanine [cytosol] + proton [cytosol]. L-Alanine Reversible Transport via Proton Symport, no gene assigned.
- L-alanine [extracellular space] + Sodium [extracellular space] <=> L-alanine [cytosol] + Sodium [cytosol]. Alanine-Sodium symporter, encoded by g.241233.CDS.21.
- Arbutin [extracellular space] + Phosphoenolpyruvate [cytosol] => Arbutin 6-phosphate [cytosol] + pyruvate [cytosol]. arbutin transport via PEP:Pyr PTS, encoded by g.241233.CDS.3020 and g.241233.CDS.2911 and unknown genes.
- L-arabinose [extracellular space] + ATP [cytosol] + Water [cytosol] => ADP [cytosol] + L-arabinose [cytosol] + proton [cytosol] + hydrogenphosphate [cytosol]. L-arabinose transport via ABC system (EC 3.6.3.17), encoded by ((g.241233.CDS.33 or g.241233.CDS.590) and g.241233.CDS.176 and g.241233.CDS.227) or g.241233.CDS.416.
- L-argininium(1+) [extracellular space] + proton [extracellular space] => L-argininium(1+) [cytosol] + proton [cytosol]. L arginine transport in via proton symport, encoded by g.241233.CDS.2461 or g.241233.CDS.2418 or g.241233.CDS.2807.
- L-argininium(1+) [extracellular space] + Ornithine [cytosol] <=> L-argininium(1+) [cytosol] + Ornithine [extracellular space]. Y+Lat2 Utilized Transport, encoded by g.241233.CDS.2146 or g.241233.CDS.1376 or g.241233.CDS.1516 or g.241233.CDS.1351 or g.241233.CDS.1320 or g.241233.CDS.1803.
- Arsenobetaine [extracellular space] + proton [extracellular space] <=> Arsenobetaine [cytosol] + proton [cytosol]. arsenobetaine transport in via proton symport, encoded by g.241233.CDS.2999.
- L-asparagine [extracellular space] + proton [extracellular space] <=> L-asparagine [cytosol] + proton [cytosol]. L-asparagine reversible transport via proton symport, no gene assigned.
- ATP [cytosol] + Biotin [extracellular space] + Water [cytosol] => ADP [cytosol] + Biotin [cytosol] + proton [cytosol] + hydrogenphosphate [cytosol]. Biotin transport via ABC system, encoded by g.241233.CDS.2747.
- butyrate [extracellular space] + proton [extracellular space] => butyrate [cytosol] + proton [cytosol]. Butyrate transport via proton symport, encoded by g.241233.CDS.3002.
- calcium(2+) [extracellular space] + proton [cytosol] => calcium(2+) [cytosol] + proton [extracellular space]. Calcium transport via proton antiport, irreversible, encoded by g.241233.CDS.666.
- ATP [cytosol] + Cob(I)alamin [extracellular space] + Water [cytosol] => ADP [cytosol] + Cob(I)alamin [cytosol] + proton [cytosol] + hydrogenphosphate [cytosol]. Cob(1)alamin transport via ABC system (EC 3.6.3.33), encoded by unknown gene and g.241233.CDS.468 and g.241233.CDS.392 and g.241233.CDS.613.
- ATP [cytosol] + Cob(II)alamin [extracellular space] + Water [cytosol] => ADP [cytosol] + Cob(II)alamin [cytosol] + proton [cytosol] + hydrogenphosphate [cytosol]. Cob(II)alamin transport via ABC system, encoded by g.241233.CDS.613 and g.241233.CDS.392 and g.241233.CDS.468.
- ATP [cytosol] + Cadmium [cytosol] + Water [cytosol] => ADP [cytosol] + Cadmium [extracellular space] + proton [cytosol] + hydrogenphosphate [cytosol]. cadmium transport out via ABC system (EC 3.6.3.3, 3.6.3.46), encoded by g.241233.CDS.1830 or g.241233.CDS.1711.
- Cadmium [cytosol] + proton [extracellular space] + potassium [extracellular space] <=> Cadmium [extracellular space] + proton [cytosol] + potassium [cytosol]. cadmium transport out via antiport, reversible, encoded by g.241233.CDS.2982 or g.241233.CDS.1118.
- potassium [extracellular space] <=> potassium [cytosol]. potassium transport via uniport reversible (facilitated diffusion), encoded by g.241233.CDS.2864.
- proton [extracellular space] + potassium [cytosol] => proton [cytosol] + potassium [extracellular space]. potassium proton antiporter irreversible, encoded by (g.241233.CDS.2239 or g.241233.CDS.414) or g.241233.CDS.2140.
- proton [extracellular space] + potassium [extracellular space] + Zinc [cytosol] <=> proton [cytosol] + potassium [cytosol] + Zinc [extracellular space]. Zinc transport out via antiport, encoded by g.241233.CDS.2982 or g.241233.CDS.1118.
- ATP [cytosol] + Water [cytosol] + Zinc [extracellular space] => ADP [cytosol] + proton [cytosol] + hydrogenphosphate [cytosol] + Zinc [cytosol]. zinc transport via ABC system (EC 3.6.3.5), encoded by g.241233.CDS.1593 and g.241233.CDS.1906 and g.241233.CDS.1034.
- ATP [cytosol] + L-cysteinylglycine [extracellular space] + Water [cytosol] => ADP [cytosol] + L-cysteinylglycine [cytosol] + proton [cytosol] + hydrogenphosphate [cytosol]. L-cysteinylglycine transport via ABC system, encoded by (g.241233.CDS.1266 or g.241233.CDS.937) or (g.241233.CDS.1798 or g.241233.CDS.1745) or g.241233.CDS.1140 or (g.241233.CDS.1573 or g.241233.CDS.1678).
- ATP [cytosol] + Choline [extracellular space] + Water [cytosol] => ADP [cytosol] + Choline [cytosol] + proton [cytosol] + hydrogenphosphate [cytosol]. choline transport via ABC system, encoded by unknown genes and g.241233.CDS.2559.
- ATP [cytosol] + Choline sulfate [extracellular space] + Water [cytosol] => ADP [cytosol] + Choline sulfate [cytosol] + proton [cytosol] + hydrogenphosphate [cytosol]. Choline ABC transport, encoded by unknown genes and g.241233.CDS.2559 and unknown gene.
- carbon dioxide [extracellular space] <=> carbon dioxide [cytosol]. CO2 Transporter via Diffusion, encoded by unknown gene.
- ATP [cytosol] + L-Carnitine [extracellular space] + Water [cytosol] => ADP [cytosol] + L-Carnitine [cytosol] + proton [cytosol] + hydrogenphosphate [cytosol]. L-carnitine transport via ABC system, encoded by unknown genes and g.241233.CDS.2559.
- chromate [cytosol] + proton [extracellular space] <=> chromate [extracellular space] + proton [cytosol]. chromate transport out via proton antiport, encoded by g.241233.CDS.241.
- L-cysteine [extracellular space] + proton [extracellular space] <=> L-cysteine [cytosol] + proton [cytosol]. L-cysteine reversible transport via proton symport, no gene assigned.
- meso-2,6-Diaminoheptanedioate [extracellular space] + ATP [cytosol] + Water [cytosol] => meso-2,6-Diaminoheptanedioate [cytosol] + ADP [cytosol] + proton [cytosol] + hydrogenphosphate [cytosol]. M-diaminopimelic acid ABC transport, encoded by unknown gene.
- Deoxycytidine [extracellular space] + proton [extracellular space] <=> Deoxycytidine [cytosol] + proton [cytosol]. deoxycytidine transport in via proton symport reversible, no gene assigned.
- ATP [cytosol] + 2-deoxy-D-ribose [extracellular space] + Water [cytosol] => ADP [cytosol] + 2-deoxy-D-ribose [cytosol] + proton [cytosol] + hydrogenphosphate [cytosol]. Deoxyribose transport via ABC system, encoded by g.241233.CDS.1636 and (g.241233.CDS.200 or g.241233.CDS.74) and g.241233.CDS.1198 and unknown gene.
- ethanol [extracellular space] <=> ethanol [cytosol]. Ethanol Reversible Transport, no gene assigned.
- ATP [cytosol] + Fe2+ [extracellular space] + Water [cytosol] => ADP [cytosol] + Fe2+ [cytosol] + proton [cytosol] + hydrogenphosphate [cytosol]. iron (II) transport via ABC system, encoded by g.241233.CDS.2626 or g.241233.CDS.1919 or g.241233.CDS.2805.
- 2 Fe2+ + proton + Nicotinamide adenine dinucleotide <=> 2 Fe3+ + Nicotinamide adenine dinucleotide - reduced in the cytosol. Fe2 NAD oxidoreductase, encoded by g.241233.CDS.980.
- ATP [cytosol] + Fe3+ [extracellular space] + Water [cytosol] => ADP [cytosol] + Fe3+ [cytosol] + proton [cytosol] + hydrogenphosphate [cytosol]. iron (III) transport via ABC system (EC 3.6.3.30), encoded by unknown gene.
- Formate [extracellular space] + proton [extracellular space] <=> Formate [cytosol] + proton [cytosol]. formate transport in via proton symport, no gene assigned.
- D-Fructose [extracellular space] + Phosphoenolpyruvate [cytosol] => D-Fructose 1-phosphate [cytosol] + pyruvate [cytosol]. D-fructose transport via PEP:Pyr PTS, encoded by g.241233.CDS.2519 and g.241233.CDS.3020 and g.241233.CDS.2519 and g.241233.CDS.2519 and g.241233.CDS.2911.
- Fumarate [extracellular space] + 2 proton [extracellular space] => Fumarate [cytosol] + 2 proton [cytosol]. Fumarate transport via proton symport (2 H), encoded by g.241233.CDS.2491.
- galactitol [extracellular space] + Phosphoenolpyruvate [cytosol] => Galactitol 1-phosphate [cytosol] + pyruvate [cytosol]. Galactitol transport via PEP:Pyr PTS, encoded by unknown genes and g.241233.CDS.2911 and unknown gene and g.241233.CDS.3020.
- D-Glucosamine [extracellular space] + Phosphoenolpyruvate [cytosol] => D-Glucosamine 6-phosphate [cytosol] + pyruvate [cytosol]. D-glucosamine transport via PEP:Pyr PTS, encoded by g.241233.CDS.2911 and g.241233.CDS.3020.
- glycolaldehyde [extracellular space] <=> glycolaldehyde [cytosol]. Glycoaldehydye reversible transport, no gene assigned.
- ATP [cytosol] + D-glucose [extracellular space] + Water [cytosol] => ADP [cytosol] + D-glucose [cytosol] + proton [cytosol] + hydrogenphosphate [cytosol]. D-glucose transport via ABC system (EC 3.6.3.17), encoded by (g.241233.CDS.227 and g.241233.CDS.176 and (g.241233.CDS.33 or g.241233.CDS.590)) or g.241233.CDS.416.
- D-glucose [extracellular space] + Phosphoenolpyruvate [cytosol] => D-Glucose 6-phosphate [cytosol] + pyruvate [cytosol]. D-glucose transport via PEP:Pyr PTS, encoded by (g.241233.CDS.3104 and g.241233.CDS.3104 and (g.241233.CDS.3104 or g.241233.CDS.2945 or g.241233.CDS.1380 or g.241233.CDS.66)) or ((g.241233.CDS.3104 or g.241233.CDS.2945 or g.241233.CDS.66 or g.241233.CDS.1380) and g.241233.CDS.3020 and g.241233.CDS.3104 and g.241233.CDS.2911 and g.241233.CDS.3104) or ((g.241233.CDS.1973 or g.241233.CDS.465) and (g.241233.CDS.465 or g.241233.CDS.1973)).
- ATP [cytosol] + L-glutamine [extracellular space] + Water [cytosol] => ADP [cytosol] + L-glutamine [cytosol] + proton [cytosol] + hydrogenphosphate [cytosol]. L-glutamine transport via ABC system (EC 3.6.3.21), encoded by unknown genes and g.241233.CDS.2975.
- L-glutamine [extracellular space] + proton [extracellular space] <=> L-glutamine [cytosol] + proton [cytosol]. L-glutamine reversible transport via proton symport, no gene assigned.
- L-glutamate(1-) [extracellular space] + proton [extracellular space] <=> L-glutamate(1-) [cytosol] + proton [cytosol]. L-glutamate transport via proton symport, reversible, encoded by g.241233.CDS.1632.
- ATP [cytosol] + Glycyl-L-asparagine [extracellular space] + Water [cytosol] => ADP [cytosol] + Glycyl-L-asparagine [cytosol] + proton [cytosol] + hydrogenphosphate [cytosol]. Glycyl-L-asparagine transport via ABC system, encoded by (g.241233.CDS.1266 or g.241233.CDS.937) or (g.241233.CDS.1745 or g.241233.CDS.1798) or g.241233.CDS.1140 or (g.241233.CDS.1573 or g.241233.CDS.1678).
- ATP [cytosol] + Glycyl-L-aspartate [extracellular space] + Water [cytosol] => ADP [cytosol] + Glycyl-L-aspartate [cytosol] + proton [cytosol] + hydrogenphosphate [cytosol]. Glycyl-L-aspartate transport via ABC system, encoded by (g.241233.CDS.1266 or g.241233.CDS.937) or (g.241233.CDS.1745 or g.241233.CDS.1798) or g.241233.CDS.1140 or (g.241233.CDS.1678 or g.241233.CDS.1573).
- glycine betaine [extracellular space] + proton [extracellular space] <=> glycine betaine [cytosol] + proton [cytosol]. Glycine betaine transport via proton symport, reversible, encoded by g.241233.CDS.2999.
- ATP [cytosol] + Glycerol 3-phosphate [extracellular space] + Water [cytosol] => ADP [cytosol] + Glycerol 3-phosphate [cytosol] + proton [cytosol] + hydrogenphosphate [cytosol]. sn-Glycerol 3-phosphate transport via ABC system (EC 3.6.3.20), encoded by g.241233.CDS.2918.
- glycolate [extracellular space] + proton [extracellular space] <=> glycolate [cytosol] + proton [cytosol]. glycolate transport via proton symport, reversible, no gene assigned.
- ATP [cytosol] + Gly-Cys [extracellular space] + Water [cytosol] => ADP [cytosol] + Gly-Cys [cytosol] + proton [cytosol] + hydrogenphosphate [cytosol]. Gly-Cys ABC transporter, encoded by (g.241233.CDS.1266 or g.241233.CDS.937) or (g.241233.CDS.1798 or g.241233.CDS.1745) or g.241233.CDS.1140 or (g.241233.CDS.1678 or g.241233.CDS.1573).
- Glycerol [cytosol] <=> Glycerol [extracellular space]. Glycerol Transport via Channel, encoded by g.241233.CDS.1030.
- ATP [cytosol] + Glycyl-L-glutamine [extracellular space] + Water [cytosol] => ADP [cytosol] + Glycyl-L-glutamine [cytosol] + proton [cytosol] + hydrogenphosphate [cytosol]. Glycyl-L-glutamine transport via ABC system, encoded by (g.241233.CDS.1266 or g.241233.CDS.937) or (g.241233.CDS.1745 or g.241233.CDS.1798) or g.241233.CDS.1140 or (g.241233.CDS.1573 or g.241233.CDS.1678).
- ATP [cytosol] + Glycyl-L-glutamate [extracellular space] + Water [cytosol] => ADP [cytosol] + Glycyl-L-glutamate [cytosol] + proton [cytosol] + hydrogenphosphate [cytosol]. Glycyl-L-glutamate transport via ABC system, encoded by (g.241233.CDS.937 or g.241233.CDS.1266) or (g.241233.CDS.1798 or g.241233.CDS.1745) or g.241233.CDS.1140 or (g.241233.CDS.1678 or g.241233.CDS.1573).
- Glycylleucine [extracellular space] + proton [extracellular space] => Glycylleucine [cytosol] + proton [cytosol]. Transport of Glycylleucine by the Apical Pept1 Amino Acid Transporters, encoded by (g.241233.CDS.937 or g.241233.CDS.1266) or (g.241233.CDS.1798 or g.241233.CDS.1745) or g.241233.CDS.1140 or (g.241233.CDS.1678 or g.241233.CDS.1573).
- ATP [cytosol] + Glycyl-L-methionine [extracellular space] + Water [cytosol] => ADP [cytosol] + Glycyl-L-methionine [cytosol] + proton [cytosol] + hydrogenphosphate [cytosol]. Glycyl-L-methionine transport via ABC system, encoded by (g.241233.CDS.937 or g.241233.CDS.1266) or (g.241233.CDS.1798 or g.241233.CDS.1745) or g.241233.CDS.1140 or (g.241233.CDS.1573 or g.241233.CDS.1678).
- ATP [cytosol] + Glycylphenylalanine [extracellular space] + Water [cytosol] => ADP [cytosol] + Glycylphenylalanine [cytosol] + proton [cytosol] + hydrogenphosphate [cytosol]. Glycyl-L-phenylalanine transport via ABC system, encoded by (g.241233.CDS.1266 or g.241233.CDS.937) or (g.241233.CDS.1798 or g.241233.CDS.1745) or g.241233.CDS.1140 or (g.241233.CDS.1573 or g.241233.CDS.1678).
- ATP [cytosol] + Glycylproline [extracellular space] + Water [cytosol] => ADP [cytosol] + Glycylproline [cytosol] + proton [cytosol] + hydrogenphosphate [cytosol]. Glycyl-L-proline transport via ABC system, encoded by (g.241233.CDS.937 or g.241233.CDS.1266) or (g.241233.CDS.1745 or g.241233.CDS.1798) or g.241233.CDS.1140 or (g.241233.CDS.1573 or g.241233.CDS.1678).
- ATP [cytosol] + Glycyl-L-tyrosine [extracellular space] + Water [cytosol] => ADP [cytosol] + Glycyl-L-tyrosine [cytosol] + proton [cytosol] + hydrogenphosphate [cytosol]. Glycyl-L-tyrosine transport via ABC system, encoded by (g.241233.CDS.1266 or g.241233.CDS.937) or (g.241233.CDS.1745 or g.241233.CDS.1798) or g.241233.CDS.1140 or (g.241233.CDS.1678 or g.241233.CDS.1573).
- Glycine [extracellular space] + proton [extracellular space] <=> Glycine [cytosol] + proton [cytosol]. Glycine Reversible Transport via Proton Symport, no gene assigned.
- Guanine [extracellular space] + proton [extracellular space] => Guanine [cytosol] + proton [cytosol]. guanine transport in via proton symport, no gene assigned.